# De Novo Triacylglycerol Biosynthesis TG(15:0/15:0/22:0) (SMP0088774, PW089793)

Organism: Rattus norvegicus
Category: Metabolic
Propagated by homology from PW017828

## Summary
A triglyceride (TG, triacylglycerol, TAG, or triacylglyceride) is an ester derived from glycerol and three fatty acids. Triglycerides are the main constituents of body fat in humans and other animals, as well as vegetable fat. They are also present in the blood to enable the bidirectional transference of adipose fat and blood glucose from the liver, and are a major component of human skin oils (Wikipedia). De novo biosynthesis of triglycerides is also known as the phosphatidic acid pathway, and it is mainly associated with the liver and adipose tissue. All membrane-localized enzymes are coloured dark green in the image. First, dihydroxyacetone phosphate (or glycerone phosphate) from glycolysis is used by the cytosolic enzyme glycerol-3-phosphate dehydrogenase [NAD(+)] to synthesize sn-glycerol 3-phosphate. Second, the mitochondrial outer membrane enzyme glycerol-3-phosphate acyltransferase esterifies an acyl-group to the sn-1 position of sn-glycerol 3-phosphate to form 1-acyl-sn-glycerol 3-phosphate (lysophosphatidic acid or LPA). The next three steps are localized to the endoplasmic reticulum membrane. The enzyme 1-acyl-sn-glycerol-3-phosphate acyltransferase converts LPA into phosphatidic acid (1,2-diacyl-sn-glycerol 3-phosphate) by esterifying an acyl-group to the sn-2 position of the glycerol backbone. Next, magnesium-dependent phosphatidate phosphatase catalyzes the conversion of phosphatidic acid into diacylglycerol. Last, the enzyme diacylglycerol O-acyltransferase synthesizes triacylglycerol from diacylglycerol and a fatty acyl-CoA.

## Proteins
Glycerol-3-phosphate dehydrogenase [NAD(+)] (Gpd1l, D3ZAP9); Glycerol-3-phosphate acyltransferase 2, mitochondrial (Gpat2, D3ZI76); 1-acylglycerol-3-phosphate O-acyltransferase 1; Lipin 2; Diacylglycerol O-acyltransferase 1 (Dgat1, Q9ERM3)

## Metabolites
Coenzyme A; DG(15:0/15:0/0:0); Dihydroxyacetone phosphate; Docosanoyl-CoA; Glycerol 3-phosphate; Hydrogen Ion; LPA(15:0/0:0); NAD; NADH; PA(15:0/15:0); Pentadecanoyl-CoA; Phosphate; TG(15:0/15:0/22:0); Water

## Reactions
1. NADH + Dihydroxyacetone phosphate + Hydrogen Ion => NAD + Glycerol 3-phosphate; catalysed by Glycerol-3-phosphate dehydrogenase [NAD(+)], cytoplasmic (Gpd1l)
2. Pentadecanoyl-CoA + Glycerol 3-phosphate => Coenzyme A + LPA(15:0/0:0); catalysed by Glycerol-3-phosphate acyltransferase 2, mitochondrial (Gpat2)
3. Transport: LPA(15:0/0:0) [Mitochondrial Outer Membrane] => LPA(15:0/0:0) [Endoplasmic Reticulum Membrane]
4. Pentadecanoyl-CoA + LPA(15:0/0:0) => Coenzyme A + PA(15:0/15:0); catalysed by 1-acylglycerol-3-phosphate O-acyltransferase 1
5. Water + PA(15:0/15:0) => Phosphate + DG(15:0/15:0/0:0); catalysed by Lipin 2
6. Docosanoyl-CoA + DG(15:0/15:0/0:0) => Coenzyme A + TG(15:0/15:0/22:0); catalysed by Diacylglycerol O-acyltransferase (Dgat1)

## Linked pathways
Glycolysis via Dihydroxyacetone phosphate